Glyoxylate and dicarboxylate metabolism in Lwoffella lincolnii
Subsystem of 90241.3 (emmamglass/ProbioticsAndWomensHealth), a genome-scale metabolic model of Lwoffella lincolnii. It holds 8 reactions and 15 genes.
The model file names no subsystems; reactions are grouped by the subsystem or pathway that their identifiers have in BiGG, VMH, KEGG or MetaCyc, so a group may be only a fragment of its pathway.
Gene identifiers with a prefix, such as psyg:AK825_03985, appear to be sequence matches in KEGG and can belong to other species.

1. (R)-3-Hydroxybutanoyl-CoA:NADP+ oxidoreductase, EC 1.1.1.36
   (R)-3-Hydroxybutanoyl-CoA + NADP ⇌ Acetoacetyl-CoA + NADPH + H+  (cytosol)
   Genes: psyg:AK825_03985

2. CAT, EC 1.11.1.21, 1.11.1.6
   2 H2O2 → 2 H2O + O2  (cytosol)
   Genes: hda:BB347_06100 or mcat:MC25239_01423

3. Phosphoglycolate Phosphatase, Glyoxysomal, EC 3.1.3.18
   2-Phosphoglycolate + H2O → Phosphate + Glycolate  (cytosol)
   Genes: psyc:DABAL43B_2775 or ala:BFG52_15095

4. (S)-2-Hydroxy-Acid Oxidase, EC 1.1.3.15
   O2 + Glycolate → H2O2 + Glyoxalate  (cytosol)
   Genes: tta:Theth_0349 or brn:D1F64_04250

5. 3-Oxalomalate Glyoxylate-Lyase (Oxaloacetate-Forming), EC 4.1.3.13
   3-Oxalomalate ⇌ Oxaloacetate + Glyoxalate  (cytosol)

6. Aminomethyltransferase, EC 1.4.4.2, 1.8.1.4, 2.1.2.10
   NAD + Glycine + Tetrahydrofolate ⇌ NADH + CO2 + NH3 + 5-10-Methylenetetrahydrofolate  (cytosol)
   Genes: pur:AOC03_10330 or prw:PsycPRwf_1722 or mct:MCR_0073 or mos:AXE82_03100 or psyy:DLE54_08025 or sali:L593_13255

7. Nad+ Oxidoreductase, EC 1.17.1.9, 1.2.1.2
   NAD + Formate → NADH + CO2  (cytosol)
   Genes: mbat:BN1208_1194

8. (3R)-3-Hydroxybutanoyl-CoA hydro-lyase, EC 4.2.1.55
   (R)-3-Hydroxybutanoyl-CoA ⇌ H2O + Crotonyl-CoA  (cytosol)
   Genes: spae:E2C16_15565

Genes: tta:Theth_0349, brn:D1F64_04250, psyg:AK825_03985, hda:BB347_06100, mcat:MC25239_01423, psyc:DABAL43B_2775, ala:BFG52_15095, pur:AOC03_10330, prw:PsycPRwf_1722, mct:MCR_0073, mos:AXE82_03100, psyy:DLE54_08025, sali:L593_13255, mbat:BN1208_1194, spae:E2C16_15565